AGORA2 Bacillus cereus biovar anthracis str CI: Cholesterol metabolism
Organism: Bacillus cereus biovar anthracis str CI
5 reactions and 10 genes.

reaction | equation | compartment | EC | gene rule | PMID
DMATT: Dimethylallyltranstransferase | Dimethylallyl diphosphate + Isopentenyl diphosphate => Geranyl diphosphate + Diphosphate | cytosol | 2.5.1.1 | unknown gene and BACI_RS20610 and unknown genes | -
GRTT: Geranyltranstransferase | Geranyl diphosphate + Isopentenyl diphosphate => Farnesyl diphosphate + Diphosphate | cytosol | 2.5.1.10 | unknown genes and BACI_RS20610 and unknown gene) or BACI_RS20610 | -
FRTT: Farnesyltranstransferase | Farnesyl diphosphate + Isopentenyl diphosphate => 2-trans,6-trans,10-trans-geranylgeranyl diphosphate(3-) + Diphosphate | cytosol | 2.5.1.29 | (BACI_RS07820 or WP_000776082.1) or BACI_RS07810 | -
FT: Farnesyltranstransferase (Trans, Trans, Cis-Geranylgeranyl Diphosphate-Generating) | Farnesyl diphosphate + Isopentenyl diphosphate => Diphosphate + trans,trans,cis-Geranylgeranyl diphosphate | cytosol | 2.5.1.- | BACI_RS18770 | -
SQLE: Squalene epoxidase (nad[c]) | proton + Nicotinamide adenine dinucleotide - reduced + O2 + squalene => (S)-2,3-epoxysqualene + Water + Nicotinamide adenine dinucleotide | cytosol | - | WP_000746504.1 or WP_000094051.1 or WP_001052026.1 or WP_000435838.1 or WP_000082669.1 | -